A KEGG organism pathway
Organism: Candidatus Palibaumannia cicadellinicola BGSS (Prokaryotes > Bacteria > other Gammaproteobacteria > Palibaumannia)
Projected from a reference pathway through KEGG orthologs, so not all of it need apply to this organism.
Only part of this genome's gene assignments is listed here.

Reaction sequence 1
1) beta-D-Glucose 6-phosphate => D-Glucono-1,5-lactone 6-phosphate. beta-D-Glucose 6-phosphate + NADP+ <=> D-Glucono-1,5-lactone 6-phosphate + NADPH + H+ (R02736, EC 1.1.1.363, 1.1.1.49). Catalysed by glucose-6-phosphate 1-dehydrogenase: IM45_710. Alternatively: beta-D-Glucose 6-phosphate + NAD+ <=> D-Glucono-1,5-lactone 6-phosphate + NADH + H+ (R10907, EC 1.1.1.363). Catalysed by glucose-6-phosphate 1-dehydrogenase: IM45_710.
2) D-Glucono-1,5-lactone 6-phosphate => 6-Phospho-D-gluconate. D-Glucono-1,5-lactone 6-phosphate + H2O <=> 6-Phospho-D-gluconate (R02035, EC 3.1.1.31). Catalysed by 6-phosphogluconolactonase: IM45_556.
3) 6-Phospho-D-gluconate => D-Ribulose 5-phosphate. 6-Phospho-D-gluconate + NADP+ <=> D-Ribulose 5-phosphate + CO2 + NADPH + H+ (R01528, EC 1.1.1.44). Catalysed by 6-phosphogluconate dehydrogenase: IM45_890. Alternatively: 6-Phospho-D-gluconate + NAD+ <=> D-Ribulose 5-phosphate + CO2 + NADH + H+ (R10221, EC 1.1.1.343). Catalysed by 6-phosphogluconate dehydrogenase: IM45_890.
4) D-Ribulose 5-phosphate <=> D-Xylulose 5-phosphate (R01529, EC 5.1.3.1). Catalysed by ribulose-phosphate 3-epimerase: IM45_055.
5) From the product of step 3: D-Ribulose 5-phosphate <=> D-Ribose 5-phosphate. D-Ribose 5-phosphate <=> D-Ribulose 5-phosphate (R01056, EC 5.3.1.6). Catalysed by ribose 5-phosphate isomerase A: IM45_1415.
6) D-Ribose 5-phosphate + D-Xylulose 5-phosphate <=> Sedoheptulose 7-phosphate + D-Glyceraldehyde 3-phosphate. Sedoheptulose 7-phosphate + D-Glyceraldehyde 3-phosphate <=> D-Ribose 5-phosphate + D-Xylulose 5-phosphate (R01641, EC 2.2.1.1). Catalysed by transketolase: IM45_183.
7) Sedoheptulose 7-phosphate + D-Glyceraldehyde 3-phosphate <=> D-Erythrose 4-phosphate + D-Fructose 6-phosphate (R08575, EC 2.2.1.2). Catalysed by transaldolase: IM45_185.
8) D-Erythrose 4-phosphate + D-Xylulose 5-phosphate <=> D-Fructose 6-phosphate + D-Glyceraldehyde 3-phosphate. D-Fructose 6-phosphate + D-Glyceraldehyde 3-phosphate <=> D-Erythrose 4-phosphate + D-Xylulose 5-phosphate (R01067, EC 2.2.1.1). Catalysed by transketolase: IM45_183.
9) D-Fructose 6-phosphate <=> alpha-D-Glucose 6-phosphate. alpha-D-Glucose 6-phosphate <=> D-Fructose 6-phosphate (R13199, EC 5.3.1.9). Catalysed by glucose-6-phosphate isomerase: IM45_021.
10) alpha-D-Glucose 6-phosphate <=> beta-D-Glucose 6-phosphate (R02739, EC 5.3.1.9). Catalysed by glucose-6-phosphate isomerase: IM45_021.

Reaction sequence 2
1) Glycerone phosphate <=> D-Glyceraldehyde 3-phosphate. D-Glyceraldehyde 3-phosphate <=> Glycerone phosphate (R01015, EC 5.3.1.1). Catalysed by triosephosphate isomerase (TIM): IM45_381.
2) D-Glyceraldehyde 3-phosphate <=> 3-Phospho-D-glyceroyl phosphate. D-Glyceraldehyde 3-phosphate + Orthophosphate + NAD+ <=> 3-Phospho-D-glyceroyl phosphate + NADH + H+ (R01061, EC 1.2.1.12). Catalysed by glyceraldehyde 3-phosphate dehydrogenase (phosphorylating): IM45_986.
3) 3-Phospho-D-glyceroyl phosphate <=> 3-Phospho-D-glycerate. ATP + 3-Phospho-D-glycerate <=> ADP + 3-Phospho-D-glyceroyl phosphate (R01512, EC 2.7.2.3). Catalysed by phosphoglycerate kinase: IM45_1411.
4) 3-Phospho-D-glycerate <=> 2-Phospho-D-glycerate. 2-Phospho-D-glycerate <=> 3-Phospho-D-glycerate (R01518, EC 5.4.2.11). Catalysed by 2,3-bisphosphoglycerate-dependent phosphoglycerate mutase: IM45_572.
5) 2-Phospho-D-glycerate <=> Phosphoenolpyruvate. 2-Phospho-D-glycerate <=> Phosphoenolpyruvate + H2O (R00658, EC 4.2.1.11). Catalysed by enolase 1/2/3: Enolase (IM45_511).
6) Phosphoenolpyruvate => Pyruvate. ATP + Pyruvate <=> ADP + Phosphoenolpyruvate (R00200, EC 2.7.1.40). Catalysed by pyruvate kinase: IM45_712.

Reaction sequence 3
1) Pyruvate + Thiamin diphosphate => 2-(alpha-Hydroxyethyl)thiamine diphosphate. Pyruvate + Thiamin diphosphate <=> 2-(alpha-Hydroxyethyl)thiamine diphosphate + CO2 (R00014, EC 1.2.4.1). Catalysed by pyruvate dehydrogenase E1 component: IM45_1121.
2) 2-(alpha-Hydroxyethyl)thiamine diphosphate + Enzyme N6-(lipoyl)lysine <=> [Dihydrolipoyllysine-residue acetyltransferase] S-acetyldihydrolipoyllysine + Thiamin diphosphate (R03270, EC 1.2.4.1). Catalysed by pyruvate dehydrogenase E1 component: IM45_1121.
3) [Dihydrolipoyllysine-residue acetyltransferase] S-acetyldihydrolipoyllysine => Acetyl-CoA + Enzyme N6-(dihydrolipoyl)lysine. Acetyl-CoA + Enzyme N6-(dihydrolipoyl)lysine <=> CoA + [Dihydrolipoyllysine-residue acetyltransferase] S-acetyldihydrolipoyllysine (R02569, EC 2.3.1.12). Catalysed by pyruvate dehydrogenase E2 component (dihydrolipoyllysine-residue acetyltransferase): IM45_1119.
  Alternative to steps 1-3: Pyruvate => Acetyl-CoA. Pyruvate + CoA + NAD+ <=> Acetyl-CoA + CO2 + NADH + H+ (R00209, EC 1.2.1.104). Catalysed by pyruvate dehydrogenase E1 component: IM45_1121; dihydrolipoyl dehydrogenase: IM45_1117; pyruvate dehydrogenase E2 component (dihydrolipoyllysine-residue acetyltransferase): IM45_1119. Alternatively: 2 Reduced ferredoxin + Acetyl-CoA + CO2 + 2 H+ <=> 2 Oxidized ferredoxin + Pyruvate + CoA (R01196, EC 1.2.7.1). Catalysed by pyruvate-ferredoxin/flavodoxin oxidoreductase: IM45_935. Alternatively: Pyruvate + CoA + Oxidized flavodoxin <=> Acetyl-CoA + CO2 + Reduced flavodoxin (R10866, EC 1.2.8.1). Catalysed by pyruvate-ferredoxin/flavodoxin oxidoreductase: IM45_935.
4) Enzyme N6-(dihydrolipoyl)lysine => Enzyme N6-(lipoyl)lysine. Enzyme N6-(dihydrolipoyl)lysine + NAD+ <=> Enzyme N6-(lipoyl)lysine + NADH + H+ (R07618, EC 1.8.1.4). Catalysed by dihydrolipoyl dehydrogenase: IM45_1117.

Reaction sequence 4
1) L-Serine => O-Acetyl-L-serine. L-Serine + Acetyl-CoA <=> O-Acetyl-L-serine + CoA (R00586, EC 2.3.1.30). Catalysed by serine O-acetyltransferase: IM45_387.
2) O-Acetyl-L-serine + Hydrogen sulfide => L-Cysteine. O-Acetyl-L-serine + Hydrogen sulfide <=> L-Cysteine + Acetate (R00897, EC 2.5.1.47). Catalysed by cysteine synthase: IM45_167.

Reaction sequence 5
1) Acetyl-CoA <=> Acetyl phosphate. Acetyl-CoA + Orthophosphate <=> CoA + Acetyl phosphate (R00230, EC 2.3.1.8). Catalysed by phosphate acetyltransferase: IM45_861.
2) Acetyl phosphate <=> Acetate. ATP + Acetate <=> ADP + Acetyl phosphate (R00315, EC 2.7.2.1). Catalysed by acetate kinase: IM45_859.

Reaction sequence 6 (genes listed for only part of it)
1) CO2 + D-Ribulose 1,5-bisphosphate => 3-Phospho-D-glycerate. Reaction R00024.
2) 3-Phospho-D-glycerate <=> 3-Phospho-D-glyceroyl phosphate. Reaction R01512 (IM45_1411), as in step 3 of reaction sequence 2.
3) 3-Phospho-D-glyceroyl phosphate <=> D-Glyceraldehyde 3-phosphate. Reaction R01061 (IM45_986), as in step 2 of reaction sequence 2.
4) D-Glyceraldehyde 3-phosphate <=> Glycerone phosphate. Reaction R01015 (IM45_381), as in step 1 of reaction sequence 2.
5) D-Glyceraldehyde 3-phosphate + Glycerone phosphate <=> D-Fructose 1,6-bisphosphate. D-Fructose 1,6-bisphosphate <=> Glycerone phosphate + D-Glyceraldehyde 3-phosphate (R01068, EC 4.1.2.13). Catalysed by fructose-bisphosphate aldolase, class II: IM45_1413.
6) D-Fructose 1,6-bisphosphate => D-Fructose 6-phosphate. Reaction R00762.
7) D-Fructose 6-phosphate + D-Glyceraldehyde 3-phosphate <=> D-Erythrose 4-phosphate + D-Xylulose 5-phosphate. Reaction R01067 (IM45_183), as in step 8 of reaction sequence 1.
8) D-Erythrose 4-phosphate + Glycerone phosphate => Sedoheptulose 1,7-bisphosphate. Sedoheptulose 1,7-bisphosphate <=> Glycerone phosphate + D-Erythrose 4-phosphate (R01829, EC 4.1.2.13). Catalysed by fructose-bisphosphate aldolase, class II: IM45_1413.
9) From the product of step 7: D-Erythrose 4-phosphate + D-Fructose 6-phosphate <=> Sedoheptulose 7-phosphate + D-Glyceraldehyde 3-phosphate. Reaction R08575 (IM45_185), as in step 7 of reaction sequence 1.
10) From the product of step 8: Sedoheptulose 1,7-bisphosphate => Sedoheptulose 7-phosphate. Reaction R01845.
11) Sedoheptulose 7-phosphate + D-Glyceraldehyde 3-phosphate <=> D-Ribose 5-phosphate + D-Xylulose 5-phosphate. Reaction R01641 (IM45_183), as in step 6 of reaction sequence 1.
12) D-Ribose 5-phosphate <=> D-Ribulose 5-phosphate. Reaction R01056 (IM45_1415), as in step 5 of reaction sequence 1.
13) From the product of step 11: D-Xylulose 5-phosphate <=> D-Ribulose 5-phosphate. Reaction R01529 (IM45_055), as in step 4 of reaction sequence 1.
14) D-Ribulose 5-phosphate => D-Ribulose 1,5-bisphosphate. Reaction R01523.

Further reactions
  Acetyl-CoA => Malonyl-CoA. ATP + Acetyl-CoA + HCO3- <=> ADP + Orthophosphate + Malonyl-CoA (R00742, EC 6.4.1.2). Catalysed by acetyl-CoA carboxylase, biotin carboxylase subunit: IM45_123; acetyl-CoA carboxylase carboxyl transferase subunit alpha: IM45_1193; acetyl-CoA carboxylase carboxyl transferase subunit beta: IM45_821; acetyl-CoA carboxylase biotin carboxyl carrier protein: IM45_121.
  Fumarate <=> (S)-Malate. (S)-Malate <=> Fumarate + H2O (R01082, EC 4.2.1.2). Catalysed by fumarate hydratase, class II: IM45_937.
  D-Fructose 6-phosphate => D-Fructose 1,6-bisphosphate. ATP + D-Fructose 6-phosphate <=> ADP + D-Fructose 1,6-bisphosphate (R00756, EC 2.7.1.11). Catalysed by 6-phosphofructokinase 1: IM45_385.
  Glycine => L-Serine. 5,10-Methylenetetrahydrofolate + Glycine + H2O <=> Tetrahydrofolate + L-Serine (R00945, EC 2.1.2.1). Catalysed by glycine hydroxymethyltransferase: IM45_007.
  Glycine => Ammonia. Glycine + Tetrahydrofolate + NAD+ <=> 5,10-Methylenetetrahydrofolate + Ammonia + CO2 + NADH + H+ (R01221, EC 1.4.1.27). Catalysed by dihydrolipoyl dehydrogenase: IM45_1117.
  10-Formyltetrahydrofolate => 5,10-Methenyltetrahydrofolate. 5,10-Methenyltetrahydrofolate + H2O <=> 10-Formyltetrahydrofolate + H+ (R01655, EC 3.5.4.9). Catalysed by methylenetetrahydrofolate dehydrogenase (NADP+) / methenyltetrahydrofolate cyclohydrolase: IM45_288.
  5,10-Methenyltetrahydrofolate => 5,10-Methylenetetrahydrofolate. 5,10-Methylenetetrahydrofolate + NADP+ <=> 5,10-Methenyltetrahydrofolate + NADPH (R01220, EC 1.5.1.5). Catalysed by methylenetetrahydrofolate dehydrogenase (NADP+) / methenyltetrahydrofolate cyclohydrolase: IM45_288.
  5,10-Methylenetetrahydrofolate => 5-Methyltetrahydrofolate. 5-Methyltetrahydrofolate + NAD+ <=> 5,10-Methylenetetrahydrofolate + NADH + H+ (R07168, EC 1.5.1.54). Catalysed by methylenetetrahydrofolate reductase (NADH): IM45_367.
  Oxaloacetate => Phosphoenolpyruvate. ATP + Oxaloacetate <=> ADP + Phosphoenolpyruvate + CO2 (R00341, EC 4.1.1.49). Catalysed by phosphoenolpyruvate carboxykinase (ATP): IM45_029.
  Dihydrolipoylprotein => Lipoylprotein. Dihydrolipoylprotein + NAD+ <=> Lipoylprotein + NADH + H+ (R03815, EC 1.8.1.4). Catalysed by dihydrolipoyl dehydrogenase: IM45_1117.
  3-Phosphonooxypyruvate => O-Phospho-L-serine. O-Phospho-L-serine + 2-Oxoglutarate <=> 3-Phosphonooxypyruvate + L-Glutamate (R04173, EC 2.6.1.52). Catalysed by phosphoserine aminotransferase: IM45_574.
  D-Ribose 5-phosphate <=> 5-Phospho-alpha-D-ribose 1-diphosphate. ATP + D-Ribose 5-phosphate <=> AMP + 5-Phospho-alpha-D-ribose 1-diphosphate (R01049, EC 2.7.6.1). Catalysed by ribose-phosphate pyrophosphokinase: IM45_672.
  (S)-Malate => Oxaloacetate. (S)-Malate + Quinone <=> Oxaloacetate + Hydroquinone (R00361, EC 1.1.5.4). Catalysed by malate dehydrogenase (quinone): IM45_001.
  2-Oxoglutarate => Succinyl-CoA. 2-Oxoglutarate + CoA + NAD+ <=> Succinyl-CoA + CO2 + NADH + H+ (R08549, EC 1.2.1.105). Catalysed by dihydrolipoyl dehydrogenase: IM45_1117.
  alpha-D-Glucose 6-phosphate <=> beta-D-Fructose 6-phosphate (R02740, EC 5.3.1.9). Catalysed by glucose-6-phosphate isomerase: IM45_021.

This pathway is Carbon metabolism - Candidatus Palibaumannia cicadellinicola BGSS.
KEGG pathway bcib01200
Class: Pathway map

Carbon metabolism is the most basic aspect of life. This map presents an overall view of central carbon metabolism, where the number of carbons is shown for each compound denoted by a circle, excluding a cofactor (CoA, CoM, THF, or THMPT) that is replaced by an asterisk. The map contains carbon utilization pathways of glycolysis (map00010), pentose phosphate pathway (map00030), and citrate cycle (map00020), and six known carbon fixation pathways (map00710 and map00720) as well as some pathways of methane metabolism (map00680). The six carbon fixation pathways are: (1) reductive pentose phosphate cycle (Calvin cycle) in plants and cyanobacteria that perform oxygenic photosynthesis, (2) reductive citrate cycle in photosynthetic green sulfur bacteria and some chemolithoautotrophs, (3) 3-hydroxypropionate bi-cycle in photosynthetic green nonsulfur bacteria, two variants of 4-hydroxybutyrate pathways in Crenarchaeota called (4) hydroxypropionate-hydroxybutyrate cycle and (5) dicarboxylate-hydroxybutyrate cycle, and (6) reductive acetyl-CoA pathway in methanogenic bacteria.

Modules complete in this genome
  Cysteine biosynthesis, serine => cysteine (M00021)
  Glycolysis, core module involving three-carbon compounds (M00002)
  Pentose phosphate pathway (Pentose phosphate cycle) (M00004)
  PRPP biosynthesis, ribose-5P => PRPP (M00005)
  Pentose phosphate pathway, oxidative phase, glucose-6P => ribulose-5P (M00006)
  Pentose phosphate pathway, non-oxidative phase, fructose-6P => ribose-5P (M00007)
  Phosphate acetyltransferase-acetate kinase pathway, acetyl-CoA => acetate (M00579)
  Pyruvate oxidation, pyruvate => acetyl-CoA (M00307)
